Pathway: Homologous recombination - Wolbachia endosymbiont of Drosophila ananassae
KEGG pathway wea03440
Organism: Wolbachia endosymbiont of Drosophila ananassae (Prokaryotes > Bacteria > Alphaproteobacteria > Wolbachia)
Projected from a reference pathway through KEGG orthologs, so not all of it need apply to this organism.
Class: Genetic Information Processing > Replication and repair

[Genes]
  recJ (EA652_0469): single-stranded-DNA-specific exonuclease RecJ [K07462; EC 3.1.-.-]
  EA652_0604: single-stranded DNA-binding protein [K03111]
  recF (EA652_1311): DNA replication and repair RecF family protein [K03629]
  recO (EA652_0203): DNA repair protein RecO [K03584]
  recR (EA652_1147): recombination protein RecR [K06187]
  recA (EA652_1078): protein RecA [K03553]
  EA652_1282: ruvA N terminal domain protein [K03550]
  ruvB (EA652_1281): holliday junction DNA helicase RuvB [K03551; EC 5.6.2.4]
  ruvC (EA652_0105): crossover junction endodeoxyribonuclease RuvC [K01159; EC 3.1.21.10]
  EA652_0780: helicase domain protein [K03655; EC 5.6.2.4]
  dnaE1 (EA652_0608): DNA polymerase III subunit alpha [K02337; EC 2.7.7.7]
  dnaN (EA652_1096): DNA polymerase III, beta subunit [K02338; EC 2.7.7.7]
  dnaX (EA652_1091): DNA polymerase III, subunit gamma and tau [K02343; EC 2.7.7.7]
  holA (EA652_0430): DNA polymerase III, delta subunit [K02340; EC 2.7.7.7]
  EA652_0775: DNA polymerase III, delta subunit [K02341; EC 2.7.7.7]
  dnaQ (EA652_0136): DNA polymerase III, epsilon subunit [K02342; EC 2.7.7.7]
  priA (EA652_1170): primosomal protein N' [K04066; EC 5.6.2.4]
